Squalene and cholesterol synthesis in Enterococcus faecalis B3053
Subsystem of AGORA2 Enterococcus faecalis B3053, a genome-scale metabolic model of Enterococcus faecalis B3053, version 2.01. It holds 5 reactions and 5 genes.

1. Hydroxymethylglutaryl CoA synthase, EC 2.3.3.10
   CoA + H+ + Hydroxymethylglutaryl-CoA <-> Acetoacetyl-CoA + Acetyl-CoA + H2O  (cytosol)
   Genes: SAQ_RS12720
   MetaNetX MNXR100660

2. Mevalonate Kinase (ATP) Cytosol
   ATP + (R)-mevalonate -> (R)-5-phosphonatomevalonate(3-) + ADP + H+  (cytosol)
   Genes: SAQ_RS10410
   MetaNetX MNXR3507

3. Phosphomevalonate Kinase, Cytosol
   (R)-5-phosphonatomevalonate(3-) + ATP -> (R)-5-Diphosphomevalonate + ADP  (cytosol)
   Genes: SAQ_RS10400
   MetaNetX MNXR69766

4. Diphosphomevalonate Decarboxylase, Cytosol
   (R)-5-Diphosphomevalonate + ATP -> ADP + CO2 + Isopentenyl diphosphate + phosphate  (cytosol)
   Genes: SAQ_RS10405
   MetaNetX MNXR68753

5. Isopentenyl-Diphosphate D-Isomerase, EC 5.3.3.2
   Isopentenyl diphosphate <-> Dimethylallyl diphosphate  (cytosol)
   Genes: SAQ_RS10395
   Rhea 23287; KEGG R01123; MetaNetX MNXR100796

Genes: SAQ_RS10405, SAQ_RS12720, SAQ_RS10395, SAQ_RS10410, SAQ_RS10400